Lactobacillus ruminis strain ATCC 27780 (Tjmoutinho/Lactobacillus): Reactions with no subsystem (part 1 of 3)
Organism: Ligilactobacillus ruminis
349 reactions and 193 genes.

- H2O + N-Acyl-L-aspartate <=> L-Aspartate + Carboxylic acid in the cytosol. N-Acyl-L-aspartate amidohydrolase (EC 3.5.1.15), encoded by 1623_._10_._peg_._9.
- H2O + gly-asp-L <=> Glycine + L-Aspartate in the cytosol. aminopeptidase (EC 3.4.13.18), encoded by 1623_._10_._peg_._2229 or 1623_._10_._peg_._680.
- H2O + Gly-Phe <=> Glycine + L-Phenylalanine in the cytosol. Gly-Phe aminopeptidase (EC 3.4.11.2), encoded by 1623_._10_._peg_._2229 or 1623_._10_._peg_._680.
- H2O + L-alanylglycine <=> Glycine + L-Alanine in the cytosol. aminopeptidase (EC 3.4.13.18), encoded by 1623_._10_._peg_._2229 or 1623_._10_._peg_._680.
- H2O + Gly-Tyr <=> Glycine + L-Tyrosine in the cytosol. Gly-Try aminopeptidase (EC 3.4.11.2), encoded by 1623_._10_._peg_._2229 or 1623_._10_._peg_._680.
- H2O + Gly-Gln <=> Glycine + L-Glutamine in the cytosol. aminopeptidase (EC 3.4.13.18), encoded by 1623_._10_._peg_._2229 or 1623_._10_._peg_._680.
- H2O + Gly-Cys <=> Glycine + L-Cysteine in the cytosol. Gly-Cys aminopeptidase (EC 3.4.11.2), encoded by 1623_._10_._peg_._2229 or 1623_._10_._peg_._680.
- H2O + gly-glu-L <=> L-Glutamate + Glycine in the cytosol. methionyl aminopeptidase, encoded by 1623_._10_._peg_._2229 or 1623_._10_._peg_._680.
- ATP + L-Glutamate + 10-Formyltetrahydrofolate => ADP + Phosphate + H+ + 10-Formyl-THF-L-glutamate in the cytosol. 10-Formyltetrahydrofolate:L-glutamate ligase (ADP-forming) (EC 6.3.2.12, 6.3.2.17), encoded by 1623_._10_._peg_._476 and 1623_._10_._peg_._476.
- H2O + ala-L-glu-L <=> L-Glutamate + L-Alanine in the cytosol. methionyl aminopeptidase, encoded by 1623_._10_._peg_._2229 or 1623_._10_._peg_._680.
- 2-Oxoglutarate + 4-Hydroxy-L-glutamate <=> L-Glutamate + 4-Hydroxy-2-oxoglutarate in the cytosol. 4-Hydroxy-L-glutamate:2-oxoglutarate aminotransferase (EC 2.6.1.23), encoded by 1623_._10_._peg_._2008 or 1623_._10_._peg_._284.
- ATP + L-Glutamate + H+ <=> ADP + L-Glutamyl 1-phosphate in the cytosol. ATP:L-glutamate 1-phosphotransferase (EC 2.7.2.13), encoded by 1623_._10_._peg_._2155.
- 41.2914 ATP + 0.00793966 NAD + 0.00793966 NADP + 0.00793966 CoA + 0.00793966 FAD + 0.00793966 Pyridoxal phosphate + 0.00793966 S-Adenosyl-L-methionine + 0.261005 L-Glutamate + 0.00793966 Heme + 0.00793966 Mn2+ + 0.409331 Glycine + 0.00793966 Zn2+ + 0.267561 L-Alanine + 0.0424026 GTP + 0.323695 L-Lysine + 0.148326 L-Aspartate + 0.00793966 GSH + 0.00793966 Sulfate + 0.193398 L-Arginine + 0.0261242 CTP + 0.261005 L-Glutamine + 0.216753 L-Serine + 0.00793966 TPP + 0.00793966 Cu2+ + 0.113498 L-Methionine + 0.0282247 UTP + 0.00793966 Ca2+ + 0.0544956 L-Tryptophan + 0.176189 L-Phenylalanine + 41.257 H+ + 0.11104 L-Tyrosine + 0.056954 L-Cysteine + 0.00793966 Tetrahydrofolate + 0.00793966 Cl- + 0.34746 L-Leucine + 0.0152221 dATP + 0.00793966 Putrescine + 0.0819482 L-Histidine + 0.161028 L-Proline + 0.148326 L-Asparagine + 0.00793966 Co2+ + 0.307716 L-Valine + 0.186842 L-Threonine + 0.00793966 Calomide + 0.00793966 10-Formyltetrahydrofolate + 0.00793966 K+ + 0.00793966 Riboflavin + 0.0116531 dGTP + 0.00793966 Mg + 0.00793966 Spermidine + 0.270429 L-Isoleucine + 0.00793966 5-Methyltetrahydrofolate + 0.0116531 dCTP + 0.0152221 TTP + 0.00793966 Siroheme + 0.00180606 Bactoprenyl diphosphate + 0.00793966 Fe2+ + 0.00793966 fe3 + 0.00180606 tcam + 0.00793966 ACP + 0.00793966 2-Demethylmenaquinone 8 + 0.00793966 Menaquinone 8 + 0.00858713 phosphatidylethanolamine dioctadecanoyl + 0.00858713 Phosphatidylglycerol dioctadecanoyl + 0.00793966 Ubiquinone-8 + 0.00180606 Peptidoglycan polymer (n subunits) + 0.00180606 glycerol teichoic acid (n=45), linked, unsubstituted + 0.00180606 glycerol teichoic acid (n=45), linked, D-ala substituted + 0.00180606 glycerol teichoic acid (n=45), linked, glucose substituted + 0.00858713 Diisoheptadecanoylphosphatidylethanolamine + 0.00858713 Dianteisoheptadecanoylphosphatidylethanolamine + 0.00858713 Diisoheptadecanoylphosphatidylglycerol + 0.00858713 Dianteisoheptadecanoylphosphatidylglycerol + 0.00180606 Stearoyllipoteichoic acid (n=24), linked, unsubstituted + 0.00180606 Isoheptadecanoyllipoteichoic acid (n=24), linked, unsubstituted + 0.00180606 Anteisoheptadecanoyllipoteichoic acid (n=24), linked, unsubstituted + 0.00180606 Stearoyllipoteichoic acid (n=24), linked, glucose substituted + 0.00180606 Isoheptadecanoyllipoteichoic acid (n=24), linked, glucose substituted + 0.00180606 Anteisoheptadecanoyllipoteichoic acid (n=24), linked, glucose substituted + 0.00180606 Stearoyllipoteichoic acid (n=24), linked, N-acetyl-D-glucosamine + 0.00180606 Isoheptadecanoyllipoteichoic acid (n=24), linked, N-acetyl-D-glucosamine + 0.00180606 Anteisoheptadecanoyllipoteichoic acid (n=24), linked, N-acetyl-D-glucosamine + 0.00180606 Stearoyllipoteichoic acid (n=24), linked, D-alanine substituted + 0.00180606 Isoheptadecanoyllipoteichoic acid (n=24), linked, D-alanine substituted + 0.00180606 Anteisoheptadecanoyllipoteichoic acid (n=24), linked, D-alanine substituted + 0.00858713 Stearoylcardiolipin (B. subtilis) + 0.00858713 Isoheptadecanoylcardiolipin (B. subtilis) + 0.00858713 Anteisoheptadecanoylcardiolipin (B. subtilis) + Protein biosynthesis + DNA replication + RNA transcription => 45.354 H2O + 41.257 ADP + 41.2491 Phosphate + 0.184897 PPi + 0.00793966 Dimethylbenzimidazole + 0.00793966 Cobinamide + Biomass + 0.00793966 apo-ACP + 0.00722423 Peptidoglycan polymer (n-1 subunits) in the cytosol. GramPositiveBiomass auto biomass, no gene assigned.
- Undecaprenyl-diphospho-N-acetylmuramoyl--N-acetylglucosamine-L-ala-D-glu-meso-2-6-diaminopimeloyl-D-ala-D-ala + Peptidoglycan polymer (n-1 subunits) <=> Bactoprenyl diphosphate + Peptidoglycan polymer (n subunits) in the cytosol. Peptidoglycan subunit synthesis, encoded by 1623_._10_._peg_._1487 or 1623_._10_._peg_._280.
- Prenol-45n teichoic acid-glucose substituted + Peptidoglycan polymer (n-1 subunits) => H+ + Undecaprenylphosphate + glycerol teichoic acid (n=45), linked, glucose substituted in the cytosol. Teichoic acid (glucose substituted) export (EC 3.6.3.40), no gene assigned.
- Prenol-45n teichoic acid-alanine substituted + Peptidoglycan polymer (n-1 subunits) => H+ + Undecaprenylphosphate + glycerol teichoic acid (n=45), linked, D-ala substituted in the cytosol. Teichoic acid (D-alanine substituted) export (EC 3.6.3.40), no gene assigned.
- Prenol-45n teichoic acid + Peptidoglycan polymer (n-1 subunits) => H+ + Undecaprenylphosphate + glycerol teichoic acid (n=45), linked, unsubstituted in the cytosol. Teichoic acid (unsubstituted) export (EC 3.6.3.40), no gene assigned.
- H2O + ala-L-Thr-L <=> L-Alanine + L-Threonine in the cytosol. methionyl aminopeptidase, encoded by 1623_._10_._peg_._2229 or 1623_._10_._peg_._680.
- H2O + Ala-Gln <=> L-Alanine + L-Glutamine in the cytosol. aminopeptidase (EC 3.4.13.18), encoded by 1623_._10_._peg_._2229 or 1623_._10_._peg_._680.
- H2O + ala-L-asp-L <=> L-Alanine + L-Aspartate in the cytosol. aminopeptidase (EC 3.4.13.18), encoded by 1623_._10_._peg_._2229 or 1623_._10_._peg_._680.
- H2O + Ala-His <=> L-Alanine + L-Histidine in the cytosol. aminopeptidase (EC 3.4.13.18), encoded by 1623_._10_._peg_._2229 or 1623_._10_._peg_._680.
- H2O + H+ + met-L-ala-L <=> L-Alanine + L-Methionine in the cytosol. methionyl aminopeptidase, encoded by 1623_._10_._peg_._2229 or 1623_._10_._peg_._680.
- H2O + Gly-Met <=> Glycine + L-Methionine in the cytosol. aminopeptidase (EC 3.4.13.18), encoded by 1623_._10_._peg_._2229 or 1623_._10_._peg_._680.
- H2O + Gly-Leu <=> Glycine + L-Leucine in the cytosol. Gly-Leu aminopeptidase (EC 3.4.11.2), encoded by 1623_._10_._peg_._2229 or 1623_._10_._peg_._680.
- H2O + Glycodeoxycholate <=> Glycine + Deoxycholate in the cytosol. Glycodeoxycholate amidohydrolase (EC 3.5.1.24), encoded by 1623_._10_._peg_._1144 or 1623_._10_._peg_._1651.
- H2O + gly-asn-L <=> Glycine + L-Asparagine in the cytosol. methionyl aminopeptidase, encoded by 1623_._10_._peg_._2229 or 1623_._10_._peg_._680.
- H2O + Taurodeoxycholate <=> Taurine + Deoxycholate in the cytosol. Taurodeoxycholate amidohydrolase (EC 3.5.1.24), encoded by 1623_._10_._peg_._1144 or 1623_._10_._peg_._1651.
- H2O + 2 NAD + L-Histidinol <=> 2 NADH + 3 H+ + L-Histidine in the cytosol. L-Histidinol:NAD+ oxidoreductase (EC 1.1.1.23), encoded by 1623_._10_._peg_._1946.
- ATP + L-Tyrosine + L-Cysteine + 1-deoxy-D-xylulose5-phosphate => H2O + CO2 + PPi + AMP + L-Alanine + 2 H+ + 4-Methyl-5--2-phosphoethyl-thiazole + 4-Hydroxy-benzylalcohol in the cytosol. thiazole phosphate synthesis, encoded by 1623_._10_._peg_._515.
- H2O + O-Acylcarnitine <=> Carboxylic acid + H+ + Carnitine in the cytosol. O-Acylcarnitine acylhydrolase (EC 3.1.1.28), encoded by 1623_._10_._peg_._83.
- H2O + Amide <=> NH3 + Carboxylic acid in the cytosol. rxn07056 (EC 3.5.1.1, 3.5.1.12, 3.5.1.19), encoded by 1623_._10_._peg_._405.
- Citrate <=> Isocitrate in the cytosol. citrate hydroxymutase (EC 4.2.1.3), encoded by 1623_._10_._peg_._1851.
- CoA + Myristoyl-ACP <=> Myristoyl-CoA + ACP in the cytosol. [Acyl-carrier-protein] acetyltransferase, encoded by 1623_._10_._peg_._1312.
- CoA + H+ + Octodecanoyl-ACP <=> strcoa + ACP in the cytosol. stearyl-ACP:[acyl-carrier-protein] transferase (EC 2.3.1.3), encoded by 1623_._10_._peg_._1312.
- CoA + 2 H+ + 13-methyl-tetra-decanoyl-ACP <=> fa3coa + ACP in the cytosol. 13-methyl-tetra-decanoyl-ACP:[acyl-carrier-protein] transferase (EC 2.3.1.0), encoded by 1623_._10_._peg_._1312.
- 2-Methylbutyryl-CoA + ACP <=> CoA + H+ + 2-methylbutyryl-ACP in the cytosol. 2-methylbutanoyl-CoA:[acyl-carrier-protein] transferase (EC 2.3.1.0), encoded by 1623_._10_._peg_._1312.
- Malonyl-acyl-carrierprotein- + 2-methylbutyryl-ACP => CO2 + ACP + 4-methyl-3-oxo-hexanoyl-ACP in the cytosol. 4-methyl-3-oxo-hexanoyl-ACP:malonyl-[acyl-carrier-protein] C-acyltransferase (decarboxylating) (EC 2.3.1.0), encoded by (1623_._10_._peg_._1310 or 1623_._10_._peg_._718) and 1623_._10_._peg_._1314.
- Isobutyryl-CoA + ACP <=> CoA + H+ + isobutyryl-ACP in the cytosol. 2-methylpropionyl-CoA:[acyl-carrier-protein] transferase (EC 2.3.1.0), encoded by 1623_._10_._peg_._1312.
- Malonyl-acyl-carrierprotein- + isobutyryl-ACP => CO2 + ACP + 4-methyl-3-oxo-pentanoyl-ACP in the cytosol. 2-methylpropionyl-ACP:malonyl-[acyl-carrier-protein] C-acyltransferase (decarboxylating) (EC 2.3.1.0), encoded by (1623_._10_._peg_._1310 or 1623_._10_._peg_._718) and 1623_._10_._peg_._1314.
- CoA + 2 H+ + 14-methyl-hexa-decanoyl-ACP <=> fa12coa + ACP in the cytosol. 14-methyl-hexa-decanoyl-ACP:[acyl-carrier-protein] transferase (EC 2.3.1.0), encoded by 1623_._10_._peg_._1312.
- Glycerol-3-phosphate + fa12coa => CoA + 1-anteisoheptadecanoyl-sn-glycerol 3-phosphate in the cytosol. anteisoheptadecanoyl-glycerol-3-phosphate O-acyltransferase (EC 2.3.1.15), no gene assigned.
- fa12coa + 1-anteisoheptadecanoyl-sn-glycerol 3-phosphate => CoA + H+ + 1,2-dianteisoheptadecanoyl-sn-glycerol 3-phosphate in the cytosol. anteisoheptadecanoyl-1-acylglycerol-3-phosphate O-acyltransferase (EC 2.3.1.51), no gene assigned.
- ATP + 1,2-Dianteisoheptadecanoyl-sn-glycerol <=> ADP + 1,2-dianteisoheptadecanoyl-sn-glycerol 3-phosphate in the cytosol. anteisoheptadecanoyl-Diacylglycerol kinase (EC 2.7.1.107), encoded by 1623_._10_._peg_._648.
- CTP + 1,2-dianteisoheptadecanoyl-sn-glycerol 3-phosphate <=> PPi + H+ + CDP-1,2-dianteisoheptadecanoylglycerol in the cytosol. anteisoheptadecanoyl-phosphatidate cytidylyltransferase (EC 2.7.7.41), encoded by 1623_._10_._peg_._1149.
- L-Serine + CDP-1,2-dianteisoheptadecanoylglycerol => CMP + 2 H+ + Dianteisoheptadecanoylphosphatidylserine in the cytosol. anteisoheptadecanoyl-CDPdiacylglycerol-serine O-phosphatidyltransferase (EC 2.7.8.8), encoded by 1623_._10_._peg_._101.
- 2 H+ + Dianteisoheptadecanoylphosphatidylserine <=> CO2 + Dianteisoheptadecanoylphosphatidylethanolamine in the cytosol. anteisoheptadecanoyl-phosphatidylserine decarboxylase (EC 4.1.1.65), encoded by 1623_._10_._peg_._100.
- Glycerol-3-phosphate + CDP-1,2-dianteisoheptadecanoylglycerol <=> CMP + Dianteisoheptadecanoylphosphatidylglycerophosphate in the cytosol. anteisoheptadecanoyl-CDPdiacylglycerol:sn-glycerol-3-phosphate 3-phosphatidyltransferase (EC 2.7.8.5), encoded by 1623_._10_._peg_._94.
- H2O + Dianteisoheptadecanoylphosphatidylglycerophosphate => Phosphate + H+ + Dianteisoheptadecanoylphosphatidylglycerol in the cytosol. anteisoheptadecanoyl-Phosphatidylglycerophosphate phosphohydrolase (EC 3.1.3.27), encoded by 1623_._10_._peg_._2113.
- 2 Dianteisoheptadecanoylphosphatidylglycerol => Glycerol + Anteisoheptadecanoylcardiolipin (B. subtilis) in the cytosol. anteisoheptadecanoyl-cardiolipin synthase, no gene assigned.
- CoA + 2 H+ + 12-methyl-tetra-decanoyl-ACP <=> fa4coa + ACP in the cytosol. 12-methyl-tetra-decanoyl-ACP:[acyl-carrier-protein] transferase (EC 2.3.1.0), encoded by 1623_._10_._peg_._1312.
- CoA + 2 H+ + 12-methyl-tridecanoyl-ACP <=> fa1coa + ACP in the cytosol. 12-methyl-tridecanoyl-ACP:[acyl-carrier-protein] transferase (EC 2.3.1.0), encoded by 1623_._10_._peg_._1312.
- CoA + 2 H+ + 15-methyl-hexa-decanoyl-ACP <=> fa11coa + ACP in the cytosol. 15-methyl-hexa-decanoyl-ACP:[acyl-carrier-protein] transferase (EC 2.3.1.0), encoded by 1623_._10_._peg_._1312.
- fa11coa + 1-isoheptadecanoyl-sn-glycerol 3-phosphate => CoA + H+ + 1,2-diisoheptadecanoyl-sn-glycerol 3-phosphate in the cytosol. isoheptadecanoyl-1-acylglycerol-3-phosphate O-acyltransferase (EC 2.3.1.51), no gene assigned.
- ATP + 1,2-Diisoheptadecanoyl-sn-glycerol <=> ADP + 1,2-diisoheptadecanoyl-sn-glycerol 3-phosphate in the cytosol. isoheptadecanoyl-Diacylglycerol kinase (EC 2.7.1.107), encoded by 1623_._10_._peg_._648.
- CTP + 1,2-diisoheptadecanoyl-sn-glycerol 3-phosphate <=> PPi + H+ + CDP-1,2-diisoheptadecanoylglycerol in the cytosol. isoheptadecanoyl-phosphatidate cytidylyltransferase (EC 2.7.7.41), encoded by 1623_._10_._peg_._1149.
- L-Serine + CDP-1,2-diisoheptadecanoylglycerol => CMP + 2 H+ + Diisoheptadecanoylphosphatidylserine in the cytosol. isoheptadecanoyl-CDPdiacylglycerol-serine O-phosphatidyltransferase (EC 2.7.8.8), encoded by 1623_._10_._peg_._101.
- 2 H+ + Diisoheptadecanoylphosphatidylserine <=> CO2 + Diisoheptadecanoylphosphatidylethanolamine in the cytosol. isoheptadecanoyl-phosphatidylserine decarboxylase (EC 4.1.1.65), encoded by 1623_._10_._peg_._100.
- Glycerol-3-phosphate + CDP-1,2-diisoheptadecanoylglycerol <=> CMP + Diisoheptadecanoylphosphatidylglycerophosphate in the cytosol. isoheptadecanoyl-CDPdiacylglycerol:sn-glycerol-3-phosphate 3-phosphatidyltransferase (EC 2.7.8.5), encoded by 1623_._10_._peg_._94.
- H2O + Diisoheptadecanoylphosphatidylglycerophosphate => Phosphate + H+ + Diisoheptadecanoylphosphatidylglycerol in the cytosol. isoheptadecanoyl-Phosphatidylglycerophosphate phosphohydrolase (EC 3.1.3.27), encoded by 1623_._10_._peg_._2113.
- 2 Diisoheptadecanoylphosphatidylglycerol => Glycerol + Isoheptadecanoylcardiolipin (B. subtilis) in the cytosol. isoheptadecanoyl-cardiolipin synthase, no gene assigned.
- Glycerol-3-phosphate + fa11coa => CoA + 1-isoheptadecanoyl-sn-glycerol 3-phosphate in the cytosol. isoheptadecanoyl-glycerol-3-phosphate O-acyltransferase (EC 2.3.1.15), no gene assigned.
- CoA + 2 H+ + 14-methyl-pentadecanoyl-ACP <=> fa6coa + ACP in the cytosol. 14-methyl-pentadecanoyl-ACP:[acyl-carrier-protein] transferase (EC 2.3.1.0), encoded by 1623_._10_._peg_._1312.
- Isovaleryl-CoA + ACP <=> CoA + H+ + isovaleryl-ACP in the cytosol. 3-methylbutanoyl-CoA:[acyl-carrier-protein] transferase (EC 2.3.1.0), encoded by 1623_._10_._peg_._1312.
- Malonyl-acyl-carrierprotein- + isovaleryl-ACP => CO2 + ACP + 5-methyl-3-oxo-hexanoyl-ACP in the cytosol. 3-methylbutanoyl-ACP:malonyl-[acyl-carrier-protein] C-acyltransferase (decarboxylating) (EC 2.3.1.0), encoded by (1623_._10_._peg_._1310 or 1623_._10_._peg_._718) and 1623_._10_._peg_._1314.
- NADPH + H+ + 5-methyl-3-oxo-hexanoyl-ACP => NADP + 5-methyl-3-hydroxy-hexanoyl-ACP in the cytosol. 5-methyl-3-oxo-hexanoyl-ACP:NADP+ oxidoreductase (EC 1.1.1.0), no gene assigned.
- 5-methyl-3-hydroxy-hexanoyl-ACP => H2O + 5-methyl-trans-hex-2-enoyl-ACP in the cytosol. 5-methyl-3-hydroxy-hexanoyl-ACP hydro-lyase (EC 4.2.1.0), no gene assigned.
- NADH + H+ + 5-methyl-trans-hex-2-enoyl-ACP => NAD + 5-methyl-hexanoyl-ACP in the cytosol. 5-methyl-trans-hex-2-enoyl-ACP:NAD+ oxidoreductase (A-specific) (EC 1.3.1.0), encoded by 1623_._10_._peg_._1320.
- Malonyl-acyl-carrierprotein- + 5-methyl-hexanoyl-ACP => CO2 + ACP + 7-methyl-3-oxo-octanoyl-ACP in the cytosol. 5-methyl-hexanoyl-ACP:malonyl-[acyl-carrier-protein] C-acyltransferase (decarboxylating) (EC 2.3.1.0), encoded by (1623_._10_._peg_._1310 or 1623_._10_._peg_._718) and 1623_._10_._peg_._1314.
- NADPH + H+ + 7-methyl-3-oxo-octanoyl-ACP => NADP + 7-methyl-3-hydroxy-octanoyl-ACP in the cytosol. 7-methyl-3-oxo-octanoyl-ACP:NADP+ oxidoreductase (EC 1.1.1.0), no gene assigned.
- 7-methyl-3-hydroxy-octanoyl-ACP => H2O + 7-methyl-trans-oct-2-enoyl-ACP in the cytosol. 7-methyl-3-hydroxy-octanoyl-ACP hydro-lyase (EC 4.2.1.0), no gene assigned.
- NADH + H+ + 7-methyl-trans-oct-2-enoyl-ACP => NAD + 7-methyl-octanoyl-ACP in the cytosol. 7-methyl-trans-oct-2-enoyl-ACP:NAD+ oxidoreductase (A-specific) (EC 1.3.1.0), encoded by 1623_._10_._peg_._1320.
- Malonyl-acyl-carrierprotein- + 7-methyl-octanoyl-ACP => CO2 + ACP + 9-methyl-3-oxo-decanoyl-ACP in the cytosol. 7-methyl-octanoyl-ACP:malonyl-[acyl-carrier-protein] C-acyltransferase (decarboxylating) (EC 2.3.1.0), encoded by (1623_._10_._peg_._1310 or 1623_._10_._peg_._718) and 1623_._10_._peg_._1314.
- NADPH + H+ + 9-methyl-3-oxo-decanoyl-ACP => NADP + 9-methyl-3-hydroxy-decanoyl-ACP in the cytosol. 9-methyl-3-oxo-decanoyl-ACP:NADP+ oxidoreductase (EC 1.1.1.0), no gene assigned.
- 9-methyl-3-hydroxy-decanoyl-ACP => H2O + 9-methyl-trans-dec-2-enoyl-ACP in the cytosol. 9-methyl-3-hydroxy-decanoyl-ACP hydro-lyase (EC 4.2.1.0), no gene assigned.
- NADH + H+ + 9-methyl-trans-dec-2-enoyl-ACP => NAD + 9-methyl-decanoyl-ACP in the cytosol. 9-methyl-trans-dec-2-enoyl-ACP:NAD+ oxidoreductase (A-specific) (EC 1.3.1.0), encoded by 1623_._10_._peg_._1320.
- Malonyl-acyl-carrierprotein- + 9-methyl-decanoyl-ACP => CO2 + ACP + 11-methyl-3-oxo-dodecanoyl-ACP in the cytosol. 9-methyl-decanoyl-ACP:malonyl-[acyl-carrier-protein] C-acyltransferase (decarboxylating) (EC 2.3.1.0), encoded by (1623_._10_._peg_._1310 or 1623_._10_._peg_._718) and 1623_._10_._peg_._1314.
- NADPH + H+ + 11-methyl-3-oxo-dodecanoyl-ACP => NADP + 11-methyl-3-hydroxy-dodecanoyl-ACP in the cytosol. 11-methyl-3-oxo-dodecanoyl-ACP:NADP+ oxidoreductase (EC 1.1.1.0), no gene assigned.
- 11-methyl-3-hydroxy-dodecanoyl-ACP => H2O + 11-methyl-trans-dodec-2-enoyl-ACP in the cytosol. 11-methyl-3-hydroxy-dodecanoyl-ACP hydro-lyase (EC 4.2.1.0), no gene assigned.
- NADH + H+ + 11-methyl-trans-dodec-2-enoyl-ACP => NAD + 11-methyl-dodecanoyl-ACP in the cytosol. 11-methyl-trans-dodec-2-enoyl-ACP:NAD+ oxidoreductase (A-specific) (EC 1.3.1.0), encoded by 1623_._10_._peg_._1320.
- Malonyl-acyl-carrierprotein- + 11-methyl-dodecanoyl-ACP => CO2 + ACP + 13-methyl-3-oxo-tetra-decanoyl-ACP in the cytosol. 11-methyl-dodecanoyl-ACP:malonyl-[acyl-carrier-protein] C-acyltransferase (decarboxylating) (EC 2.3.1.0), encoded by (1623_._10_._peg_._1310 or 1623_._10_._peg_._718) and 1623_._10_._peg_._1314.
- NADPH + H+ + 13-methyl-3-oxo-tetra-decanoyl-ACP => NADP + 13-methyl-3-hydroxy-tetra-decanoyl-ACP in the cytosol. 13-methyl-3-oxo-tetra-decanoyl-ACP:NADP+ oxidoreductase (EC 1.1.1.0), no gene assigned.
- 13-methyl-3-hydroxy-tetra-decanoyl-ACP => H2O + 13-methyl-trans-tetra-dec-2-enoyl-ACP in the cytosol. 13-methyl-3-hydroxy-tetra-decanoyl-ACP hydro-lyase (EC 4.2.1.0), no gene assigned.
- NADH + H+ + 13-methyl-trans-tetra-dec-2-enoyl-ACP => NAD + 13-methyl-tetra-decanoyl-ACP in the cytosol. 13-methyl-trans-tetra-dec-2-enoyl-ACP:NAD+ oxidoreductase (A-specific) (EC 1.3.1.0), encoded by 1623_._10_._peg_._1320.
- Malonyl-acyl-carrierprotein- + 13-methyl-tetra-decanoyl-ACP => CO2 + ACP + 15-methyl-3-oxo-hexa-decanoyl-ACP in the cytosol. 13-methyl-tetra-decanoyl-ACP:malonyl-[acyl-carrier-protein] C-acyltransferase (decarboxylating) (EC 2.3.1.0), encoded by (1623_._10_._peg_._1310 or 1623_._10_._peg_._718) and 1623_._10_._peg_._1314.
- NADPH + H+ + 15-methyl-3-oxo-hexa-decanoyl-ACP => NADP + 15-methyl-3-hydroxy-hexa-decanoyl-ACP in the cytosol. 15-methyl-3-oxo-hexa-decanoyl-ACP:NADP+ oxidoreductase (EC 1.1.1.0), no gene assigned.
- 15-methyl-3-hydroxy-hexa-decanoyl-ACP => H2O + 15-methyl-trans-hexa-dec-2-enoyl-ACP in the cytosol. 15-methyl-3-hydroxy-hexa-decanoyl-ACP hydro-lyase (EC 4.2.1.0), no gene assigned.
- NADH + H+ + 15-methyl-trans-hexa-dec-2-enoyl-ACP => NAD + 15-methyl-hexa-decanoyl-ACP in the cytosol. 15-methyl-trans-hexa-dec-2-enoyl-ACP:NAD+ oxidoreductase (A-specific) (EC 1.3.1.0), encoded by 1623_._10_._peg_._1320.
- NADPH + H+ + 4-methyl-3-oxo-hexanoyl-ACP => NADP + 4-methyl-3-hydroxy-hexanoyl-ACP in the cytosol. 4-methyl-3-oxo-hexanoyl-ACP:NADP+ oxidoreductase (EC 1.1.1.0), no gene assigned.
- 4-methyl-3-hydroxy-hexanoyl-ACP => H2O + 4-methyl-trans-hex-2-enoyl-ACP in the cytosol. 4-methyl-3-hydroxy-hexanoyl-ACP hydro-lyase (EC 4.2.1.0), no gene assigned.
- NADH + H+ + 4-methyl-trans-hex-2-enoyl-ACP => NAD + 4-methyl-hexanoyl-ACP in the cytosol. 4-methyl-trans-hex-2-enoyl-ACP:NAD+ oxidoreductase (A-specific) (EC 1.3.1.0), encoded by 1623_._10_._peg_._1320.
- Malonyl-acyl-carrierprotein- + 4-methyl-hexanoyl-ACP => CO2 + ACP + 6-methyl-3-oxo-octanoyl-ACP in the cytosol. 4-methyl-hexanoyl-ACP:malonyl-[acyl-carrier-protein] C-acyltransferase (decarboxylating) (EC 2.3.1.0), encoded by (1623_._10_._peg_._1310 or 1623_._10_._peg_._718) and 1623_._10_._peg_._1314.
- NADPH + H+ + 6-methyl-3-oxo-octanoyl-ACP => NADP + 6-methyl-3-hydroxy-octanoyl-ACP in the cytosol. 6-methyl-3-oxo-octanoyl-ACP:NADP+ oxidoreductase (EC 1.1.1.0), no gene assigned.
- 6-methyl-3-hydroxy-octanoyl-ACP => H2O + 6-methyl-trans-oct-2-enoyl-ACP in the cytosol. 6-methyl-3-hydroxy-octanoyl-ACP hydro-lyase (EC 4.2.1.0), no gene assigned.
- NADH + H+ + 6-methyl-trans-oct-2-enoyl-ACP => NAD + 6-methyl-octanoyl-ACP in the cytosol. 6-methyl-trans-oct-2-enoyl-ACP:NAD+ oxidoreductase (A-specific) (EC 1.3.1.0), encoded by 1623_._10_._peg_._1320.
- Malonyl-acyl-carrierprotein- + 6-methyl-octanoyl-ACP => CO2 + ACP + 8-methyl-3-oxo-decanoyl-ACP in the cytosol. 6-methyl-octanoyl-ACP:malonyl-[acyl-carrier-protein] C-acyltransferase (decarboxylating) (EC 2.3.1.0), encoded by (1623_._10_._peg_._1310 or 1623_._10_._peg_._718) and 1623_._10_._peg_._1314.
- NADPH + H+ + 8-methyl-3-oxo-decanoyl-ACP => NADP + 8-methyl-3-hydroxy-decanoyl-ACP in the cytosol. 8-methyl-3-oxo-decanoyl-ACP:NADP+ oxidoreductase (EC 1.1.1.0), no gene assigned.
- 8-methyl-3-hydroxy-decanoyl-ACP => H2O + 8-methyl-trans-dec-2-enoyl-ACP in the cytosol. 8-methyl-3-hydroxy-decanoyl-ACP hydro-lyase (EC 4.2.1.0), no gene assigned.
- NADH + H+ + 8-methyl-trans-dec-2-enoyl-ACP => NAD + 8-methyl-decanoyl-ACP in the cytosol. 8-methyl-trans-dec-2-enoyl-ACP:NAD+ oxidoreductase (A-specific) (EC 1.3.1.0), encoded by 1623_._10_._peg_._1320.
- Malonyl-acyl-carrierprotein- + 8-methyl-decanoyl-ACP => CO2 + ACP + 10-methyl-3-oxo-dodecanoyl-ACP in the cytosol. 8-methyl-decanoyl-ACP:malonyl-[acyl-carrier-protein] C-acyltransferase (decarboxylating) (EC 2.3.1.0), encoded by (1623_._10_._peg_._1310 or 1623_._10_._peg_._718) and 1623_._10_._peg_._1314.
- NADPH + H+ + 10-methyl-3-oxo-dodecanoyl-ACP => NADP + 10-methyl-3-hydroxy-dodecanoyl-ACP in the cytosol. 10-methyl-3-oxo-dodecanoyl-ACP:NADP+ oxidoreductase (EC 1.1.1.0), no gene assigned.
- 10-methyl-3-hydroxy-dodecanoyl-ACP => H2O + 10-methyl-trans-dodec-2-enoyl-ACP in the cytosol. 10-methyl-3-hydroxy-dodecanoyl-ACP hydro-lyase (EC 4.2.1.0), no gene assigned.
- NADH + H+ + 10-methyl-trans-dodec-2-enoyl-ACP => NAD + 10-methyl-dodecanoyl-ACP in the cytosol. 10-methyl-trans-dodec-2-enoyl-ACP:NAD+ oxidoreductase (A-specific) (EC 1.3.1.0), encoded by 1623_._10_._peg_._1320.
- Malonyl-acyl-carrierprotein- + 10-methyl-dodecanoyl-ACP => CO2 + ACP + 12-methyl-3-oxo-tetra-decanoyl-ACP in the cytosol. 10-methyl-dodecanoyl-ACP:malonyl-[acyl-carrier-protein] C-acyltransferase (decarboxylating) (EC 2.3.1.0), encoded by (1623_._10_._peg_._1310 or 1623_._10_._peg_._718) and 1623_._10_._peg_._1314.
- NADPH + H+ + 12-methyl-3-oxo-tetra-decanoyl-ACP => NADP + 12-methyl-3-hydroxy-tetra-decanoyl-ACP in the cytosol. 12-methyl-3-oxo-tetra-decanoyl-ACP:NADP+ oxidoreductase (EC 1.1.1.0), no gene assigned.
- 12-methyl-3-hydroxy-tetra-decanoyl-ACP => H2O + 12-methyl-trans-tetra-dec-2-enoyl-ACP in the cytosol. 12-methyl-3-hydroxy-tetra-decanoyl-ACP hydro-lyase (EC 4.2.1.0), no gene assigned.
- NADH + H+ + 12-methyl-trans-tetra-dec-2-enoyl-ACP => NAD + 12-methyl-tetra-decanoyl-ACP in the cytosol. 12-methyl-trans-tetra-dec-2-enoyl-ACP:NAD+ oxidoreductase (A-specific) (EC 1.3.1.0), encoded by 1623_._10_._peg_._1320.
- Malonyl-acyl-carrierprotein- + 12-methyl-tetra-decanoyl-ACP => CO2 + ACP + 14-methyl-3-oxo-hexa-decanoyl-ACP in the cytosol. 12-methyl-tetra-decanoyl-ACP:malonyl-[acyl-carrier-protein] C-acyltransferase (decarboxylating) (EC 2.3.1.0), encoded by (1623_._10_._peg_._1310 or 1623_._10_._peg_._718) and 1623_._10_._peg_._1314.
- NADPH + H+ + 14-methyl-3-oxo-hexa-decanoyl-ACP => NADP + 14-methyl-3-hydroxy-hexa-decanoyl-ACP in the cytosol. 14-methyl-3-oxo-hexa-decanoyl-ACP:NADP+ oxidoreductase (EC 1.1.1.0), no gene assigned.
- 14-methyl-3-hydroxy-hexa-decanoyl-ACP => H2O + 14-methyl-trans-hexa-dec-2-enoyl-ACP in the cytosol. 14-methyl-3-hydroxy-hexa-decanoyl-ACP hydro-lyase (EC 4.2.1.0), no gene assigned.
- NADH + H+ + 14-methyl-trans-hexa-dec-2-enoyl-ACP => NAD + 14-methyl-hexa-decanoyl-ACP in the cytosol. 14-methyl-trans-hexa-dec-2-enoyl-ACP:NAD+ oxidoreductase (A-specific) (EC 1.3.1.0), encoded by 1623_._10_._peg_._1320.
- => DNA replication in the cytosol. DNA replication, encoded by 1623_._10_._peg_._1096 and 1623_._10_._peg_._1098 and 1623_._10_._peg_._1099 and 1623_._10_._peg_._1102 and 1623_._10_._peg_._1103 and 1623_._10_._peg_._1401 and 1623_._10_._peg_._1451 and 1623_._10_._peg_._1656 and 1623_._10_._peg_._1855 and 1623_._10_._peg_._1861 and 1623_._10_._peg_._1874 and 1623_._10_._peg_._226 and 1623_._10_._peg_._236 and 1623_._10_._peg_._237 and 1623_._10_._peg_._575 and 1623_._10_._peg_._591 and 1623_._10_._peg_._603 and 1623_._10_._peg_._604 and 1623_._10_._peg_._614.